One subsystem of bg11-EX_photon_e478.046-treatment_6h_39Context_Model (extrevaro/e-merlin), a genome-scale metabolic model of an organism or community that the file does not name: 33 reactions and 27 genes.
The model file names no subsystems; reactions are grouped by the subsystem or pathway that their identifiers have in BiGG, VMH, KEGG or MetaCyc, so a group may be only a fragment of its pathway.

reaction | equation | compartment | EC | gene rule | PMID
Adenylate cyclase | ATP C10H12N5O13P3 -> Diphosphate + CAMP C10H11N5O6P | cytosol | 4.6.1.1 | SGL_RS03900 or SGL_RS08340 or SGL_RS08610 | -
ADPribose diphosphatase | H2O + ADPribose C15H21N5O14P2 -> Alpha-D-Ribose 5-phosphate + 2 H+ + AMP C10H12N5O7P | cytosol | 3.6.1.13 | SGL_RS02230 or SGL_RS05525 | -
Adenylate kinase | ATP C10H12N5O13P3 + AMP C10H12N5O7P <-> 2 ADP C10H12N5O10P2 | cytosol | 2.7.4.3 | SGL_RS02195 or SGL_RS05755 | -
Cytosine deaminase | H2O + H+ + Cytosine -> Ammonium + Uracil | cytosol | 3.5.4.1 | SGL_RS06770 | -
Uracil phosphoribosyltransferase | 5-Phospho-alpha-D-ribose 1-diphosphate + Uracil -> Diphosphate + UMP C9H11N2O9P | cytosol | 2.4.2.9 | SGL_RS02850 or SGL_RS14540 | -
UMP kinase | ATP C10H12N5O13P3 + UMP C9H11N2O9P <-> ADP C10H12N5O10P2 + UDP C9H11N2O12P2 | cytosol | 2.7.4.14, 2.7.4.22, 2.7.4.4 | SGL_RS10105 or SGL_RS12175 | -
Pyruvate kinase(2) | H+ + Phosphoenolpyruvate + UDP C9H11N2O12P2 -> Pyruvate + UTP C9H11N2O15P3 | cytosol | 2.7.1.40 | SGL_RS07035 or SGL_RS15640 | -
Nucleoside triphosphate pyrophosphorylase (utp) | H2O + UTP C9H11N2O15P3 -> H+ + Diphosphate + UMP C9H11N2O9P | cytosol | 3.6.1.8, 3.6.1.9 | SGL_RS04290 | -
Ribonucleoside-diphosphate reductase (UDP) | UDP C9H11N2O12P2 + Reduced thioredoxin -> H2O + DUDP C9H11N2O11P2 + Oxidized thioredoxin | cytosol | 1.17.4.1 | SGL_RS04290 | -
Uridylate kinase (dUMP) | ATP C10H12N5O13P3 + DUMP C9H11N2O8P <-> ADP C10H12N5O10P2 + DUDP C9H11N2O11P2 | cytosol | 2.7.4.13, 2.7.4.4, 2.7.4.9 | SGL_RS12945 | -
Guanylate cyclase | GTP C10H12N5O14P3 -> Diphosphate + 3',5'-Cyclic GMP | cytosol | 4.6.1.1, 4.6.1.2 | SGL_RS03900 or SGL_RS08340 or SGL_RS08610 | -
Nicotinate-nucleotide adenylyltransferase | ATP C10H12N5O13P3 + H+ + Nicotinate D-ribonucleotide <-> Diphosphate + Deamino-NAD+ | cytosol | 2.7.7.1, 2.7.7.18 | SGL_RS05460 or SGL_RS16030 | -
Thymidine kinase (ATP:thymidine) | ATP C10H12N5O13P3 + Thymidine C10H14N2O5 -> ADP C10H12N5O10P2 + H+ + DTMP C10H13N2O8P | cytosol | 2.7.1.145, 2.7.1.21 | SGL_RS12945 | -
DTMP kinase | ATP C10H12N5O13P3 + DTMP C10H13N2O8P <-> ADP C10H12N5O10P2 + DTDP C10H13N2O11P2 | cytosol | 2.7.4.12, 2.7.4.13, 2.7.4.9 | SGL_RS12945 | -
Nucleoside-diphosphate kinase (ATP:dTDP) | ATP C10H12N5O13P3 + DTDP C10H13N2O11P2 <-> ADP C10H12N5O10P2 + DTTP C10H13N2O14P3 | cytosol | 2.7.4.6 | SGL_RS12365 | -
Thymidylate synthase | 5,10-Methylenetetrahydrofolate + DUMP C9H11N2O8P -> 7,8-Dihydrofolate + DTMP C10H13N2O8P | cytosol | 2.1.1.45 | SGL_RS04435 | -
Pyruvate kinase(3) | H+ + GDP C10H12N5O11P2 + Phosphoenolpyruvate -> GTP C10H12N5O14P3 + Pyruvate | cytosol | 2.7.1.40 | SGL_RS07035 or SGL_RS15640 | -
Ribonucleoside-diphosphate reductase (GDP) | GDP C10H12N5O11P2 + Reduced thioredoxin -> H2O + DGDP C10H12N5O10P2 + Oxidized thioredoxin | cytosol | 1.17.4.1 | SGL_RS10995 and SGL_RS18250 | -
Nucleoside-diphosphate kinase (ATP:dGDP) | ATP C10H12N5O13P3 + DGDP C10H12N5O10P2 <-> ADP C10H12N5O10P2 + DGTP C10H12N5O13P3 | cytosol | 2.7.4.6 | SGL_RS12365 | -
Nucleoside triphosphate tripolyhydrolase | H2O + DGTP C10H12N5O13P3 -> Inorganic triphosphate + Deoxyguanosine | cytosol | 3.1.5.1 | SGL_RS14375 | -
Ribonucleoside-diphosphate reductase (ADP) | ADP C10H12N5O10P2 + Reduced thioredoxin -> H2O + DADP C10H12N5O9P2 + Oxidized thioredoxin | cytosol | 1.17.4.1 | SGL_RS10995 and SGL_RS18250 | -
Nucleoside-diphosphate kinase (ATP:dADP) | ATP C10H12N5O13P3 + DADP C10H12N5O9P2 <-> ADP C10H12N5O10P2 + DATP C10H12N5O12P3 | cytosol | 2.7.4.6 | SGL_RS12365 | -
Nucleoside triphosphate pyrophosphorylase (gtp) | H2O + GTP C10H12N5O14P3 -> GMP C10H12N5O8P + H+ + Diphosphate | cytosol | 3.6.1.-, 3.6.1.8, 3.6.1.9 | SGL_RS10995 and SGL_RS18250 | -
Guanylate kinase (GMP:ATP) | ATP C10H12N5O13P3 + GMP C10H12N5O8P <-> ADP C10H12N5O10P2 + GDP C10H12N5O11P2 | cytosol | 2.7.4.8 | SGL_RS02240 | -
5'-nucleotidase (AMP) | H2O + AMP C10H12N5O7P -> Phosphate + Adenosine | cytosol | 3.1.3.5 | SGL_RS06530 or SGL_RS18120 | -
Purine-nucleoside phosphorylase (Adenosine) | Phosphate + Adenosine <-> Adenine + Alpha-D-Ribose 1-phosphate | cytosol | 2.4.2.1 | - | -
Adenine phosphoribosyltransferase | Adenine + 5-Phospho-alpha-D-ribose 1-diphosphate -> Diphosphate + AMP C10H12N5O7P | cytosol | 2.4.2.7, 2.4.2.8 | SGL_RS09235 | -
Cytidylate kinase (CMP) | ATP C10H12N5O13P3 + CMP C9H12N3O8P <-> ADP C10H12N5O10P2 + CDP C9H12N3O11P2 | cytosol | 2.7.4.14, 2.7.4.25 | SGL_RS10105 | -
Pyruvate kinase(4) | H+ + CDP C9H12N3O11P2 + Phosphoenolpyruvate -> Pyruvate + CTP C9H12N3O14P3 | cytosol | 2.7.1.40 | SGL_RS07035 or SGL_RS15640 | -
Nucleoside triphosphate pyrophosphorylase (ctp) | H2O + CTP C9H12N3O14P3 -> H+ + Diphosphate + CMP C9H12N3O8P | cytosol | 3.6.1.65, 3.6.1.8, 3.6.1.9 | SGL_RS04290 | -
5'-nucleotidase (CMP) | H2O + CMP C9H12N3O8P -> Phosphate + Cytidine | cytosol | 3.1.3.5, 3.1.3.91 | SGL_RS06530 or SGL_RS18120 | -
Ribonucleoside-diphosphate reductase (CDP) | CDP C9H12N3O11P2 + Reduced thioredoxin -> H2O + DCDP C9H12N3O10P2 + Oxidized thioredoxin | cytosol | 1.17.4.1 | SGL_RS10995 and SGL_RS18250 | -
Nucleoside-diphosphate kinase (ATP:dCDP) | ATP C10H12N5O13P3 + DCDP C9H12N3O10P2 <-> ADP C10H12N5O10P2 + DCTP C9H12N3O13P3 | cytosol | 2.7.4.6 | SGL_RS12365 | -

Genes: SGL_RS03900, SGL_RS08340, SGL_RS08610, SGL_RS02230, SGL_RS05525, SGL_RS12945, SGL_RS02195, SGL_RS05755, SGL_RS09235, SGL_RS06770, SGL_RS10105, SGL_RS02240, SGL_RS05460, SGL_RS16030, SGL_RS12365, SGL_RS14375, SGL_RS04435, SGL_RS12175, SGL_RS07035, SGL_RS15640, SGL_RS10995, SGL_RS18250, SGL_RS04290, SGL_RS02850, SGL_RS14540, SGL_RS06530, SGL_RS18120

Subsystem: Nucleotide Salvage Pathway